Metabolic pathways - Enterococcus gilvus (part 3 of 5)
KEGG pathway egv01100
Organism: Enterococcus gilvus (Prokaryotes > Bacteria > Bacilli > Enterococcus)
Projected from a reference pathway through KEGG orthologs, so not all of it need apply to this organism.

Guanine ribonucleotide degradation, GMP => Urate (module M00959, partly present)
1) GMP <=> Guanosine. GMP + H2O <=> Guanosine + Orthophosphate (R01227, EC 3.1.3.5). Catalysed by 5'-nucleotidase: EGCR1_00890.
2) Guanosine <=> Guanine. Guanosine + Orthophosphate <=> Guanine + alpha-D-Ribose 1-phosphate (R02147, EC 2.4.2.1). Catalysed by purine-nucleoside phosphorylase: EGCR1_11435; purine-nucleoside phosphorylase: deoD (EGCR1_11430).
3) Guanine <=> Xanthine. Reaction R01676. No gene is listed for this step.
4) Xanthine <=> Urate. Reaction R02103 or R02107. No gene is listed for this step.

Further reactions
* 3-Oxohexanoyl-CoA <=> Butanoyl-CoA + Acetyl-CoA. Acetyl-CoA + Butanoyl-CoA <=> CoA + 3-Oxohexanoyl-CoA (R01177, EC 2.3.1.9). Catalysed by acetyl-CoA C-acetyltransferase: EGCR1_13025.
* Propenoyl-CoA <=> Propanoyl-CoA. Propanoyl-CoA + NADP+ <=> Propenoyl-CoA + NADPH + H+ (R00919, EC 1.3.1.-). Catalysed by acrylyl-CoA reductase (NADPH): EGCR1_03105.
* trans,trans-Farnesyl diphosphate <=> Presqualene diphosphate. 2 trans,trans-Farnesyl diphosphate <=> Diphosphate + Presqualene diphosphate (R00702, EC 2.5.1.96). Catalysed by 4,4'-diapophytoene synthase: EGCR1_04840.
* Succinyl-CoA <=> Succinate semialdehyde. Succinyl-CoA + NADPH + H+ <=> Succinate semialdehyde + NADP+ + CoA (R09280, EC 1.2.1.76). Catalysed by succinate-semialdehyde dehydrogenase: EGCR1_14565.
* Catechol <=> 2-Hydroxymuconate semialdehyde. Catechol + Oxygen <=> 2-Hydroxymuconate semialdehyde (R00816, EC 1.13.11.2). Catalysed by catechol 2,3-dioxygenase: EGCR1_08680, EGCR1_11625.
* 2-Hydroxymuconate <=> gamma-Oxalocrotonate (R03966, EC 5.3.2.6). Catalysed by 4-oxalocrotonate tautomerase: EGCR1_00815, EGCR1_07735.
* Acetaldehyde <=> Acetyl-CoA. Acetaldehyde + CoA + NAD+ <=> Acetyl-CoA + NADH + H+ (R00228, EC 1.2.1.10). Catalysed by acetaldehyde dehydrogenase (acetylating): EGCR1_04790; acetaldehyde dehydrogenase / alcohol dehydrogenase: EGCR1_13935, EGCR1_13950, EGCR1_18025.
* 4-Methylcatechol <=> 2-Hydroxy-5-methyl-cis,cis-muconic semialdehyde. 4-Methylcatechol + Oxygen <=> 2-Hydroxy-5-methyl-cis,cis-muconic semialdehyde (R05295, EC 1.13.11.2). Catalysed by catechol 2,3-dioxygenase: EGCR1_08680, EGCR1_11625.
* 2-Hydroxy-5-methyl-cis,cis-muconate <=> 2-Oxo-5-methyl-cis-muconate (R05389, EC 5.3.2.6). Catalysed by 4-oxalocrotonate tautomerase: EGCR1_00815, EGCR1_07735.
* (R)-3-Hydroxybutanoyl-CoA <=> Crotonoyl-CoA. (R)-3-Hydroxybutanoyl-CoA <=> Crotonoyl-CoA + H2O (R03027, EC 4.2.1.55). Catalysed by 3-hydroxybutyryl-CoA dehydratase: EGCR1_06095.
* 2-Oxoglutarate <=> L-Glutamate. L-Glutamate + NADP+ + H2O <=> 2-Oxoglutarate + Ammonia + NADPH + H+ (R00248, EC 1.4.1.13, 1.4.1.4). Catalysed by glutamate dehydrogenase (NADP+): EGCR1_06625; glutamate synthase (NADPH) large chain: EGCR1_08225; glutamate synthase (NADPH) small chain: gltA (EGCR1_05740), EGCR1_08220.
* D-Erythrose 4-phosphate + Glycerone phosphate <=> Sedoheptulose 1,7-bisphosphate. Sedoheptulose 1,7-bisphosphate <=> Glycerone phosphate + D-Erythrose 4-phosphate (R01829, EC 4.1.2.13). Catalysed by fructose-bisphosphate aldolase, class II: EGCR1_00575, EGCR1_03185, EGCR1_03660, EGCR1_11265, EGCR1_11335, EGCR1_11340, EGCR1_15415, EGCR1_15895.
* Dihydropteroate <=> Dihydrofolate. ATP + Dihydropteroate + L-Glutamate <=> ADP + Orthophosphate + Dihydrofolate (R02237, EC 6.3.2.12, 6.3.2.17). Catalysed by dihydrofolate synthase / folylpolyglutamate synthase: EGCR1_01425.
* Dihydrofolate <=> Tetrahydrofolate. Tetrahydrofolate + NAD+ <=> Dihydrofolate + NADH + H+ (R00936, EC 1.5.1.3). Catalysed by dihydrofolate reductase: EGCR1_03940.
* Dihydrofolate <=> Tetrahydrofolate. Tetrahydrofolate + NADP+ <=> Dihydrofolate + NADPH + H+ (R00939, EC 1.5.1.3). Catalysed by dihydrofolate reductase: EGCR1_03940.
* 5'-Methylthioadenosine <=> 5-Methylthio-D-ribose. 5'-Methylthioadenosine + H2O <=> Adenine + 5-Methylthio-D-ribose (R01401, EC 3.2.2.9). Catalysed by adenosylhomocysteine nucleosidase: EGCR1_10600.
* 5-Methylthio-D-ribose <=> S-Methyl-5-thio-D-ribose 1-phosphate. ATP + 5-Methylthio-D-ribose <=> ADP + S-Methyl-5-thio-D-ribose 1-phosphate (R04143, EC 2.7.1.100). Catalysed by 5-methylthioribose kinase: EGCR1_12830.
* S-Methyl-5-thio-D-ribose 1-phosphate <=> S-Methyl-5-thio-D-ribulose 1-phosphate (R04420, EC 5.3.1.23). Catalysed by methylthioribose-1-phosphate isomerase: EGCR1_12835.
* 15-cis-Phytoene <=> all-trans-Phytofluene. 15-cis-Phytoene + Acceptor <=> all-trans-Phytofluene + Reduced acceptor (R09692, EC 1.3.99.28, 1.3.99.29, 1.3.99.31). Catalysed by phytoene desaturase: crtI (EGCR1_04835).
* all-trans-Phytofluene <=> all-trans-zeta-Carotene. all-trans-Phytofluene + Acceptor <=> all-trans-zeta-Carotene + Reduced acceptor (R04787, EC 1.3.99.28, 1.3.99.29, 1.3.99.31). Catalysed by phytoene desaturase: crtI.
* all-trans-zeta-Carotene <=> all-trans-Neurosporene. all-trans-zeta-Carotene + Reduced acceptor + Oxygen <=> all-trans-Neurosporene + 2 H2O + Acceptor (R04798, EC 1.3.99.26, 1.3.99.28, 1.3.99.31). Catalysed by phytoene desaturase: crtI.
* all-trans-Neurosporene <=> Lycopene. all-trans-Neurosporene + Reduced acceptor + Oxygen <=> Lycopene + Acceptor + 2 H2O (R04800, EC 1.3.99.26, 1.3.99.31). Catalysed by phytoene desaturase: crtI.
* 5-Oxopentanoate <=> Glutarate. 5-Oxopentanoate + NAD+ + H2O <=> Glutarate + NADH + H+ (R02401, EC 1.2.1.20). Catalysed by succinate-semialdehyde dehydrogenase / glutarate-semialdehyde dehydrogenase: EGCR1_07220, EGCR1_10325.
* Isochorismate <=> 2-Succinyl-5-enolpyruvyl-6-hydroxy-3-cyclohexene-1-carboxylate. Isochorismate + 2-Oxoglutarate <=> 2-Succinyl-5-enolpyruvyl-6-hydroxy-3-cyclohexene-1-carboxylate + CO2 (R08165, EC 2.2.1.9). Catalysed by 2-succinyl-5-enolpyruvyl-6-hydroxy-3-cyclohexene-1-carboxylate synthase: EGCR1_10135.
* L-Lysine <=> D-Lysine (R00460, EC 5.1.1.10). Catalysed by amino-acid racemase: EGCR1_00695.
* Hydroxypyruvate <=> D-Glycerate. D-Glycerate + NAD+ <=> Hydroxypyruvate + NADH + H+ (R01388, EC 1.1.1.29). Catalysed by glycerate dehydrogenase: EGCR1_02510, EGCR1_17900.
* D-Glycerate <=> 2-Phospho-D-glycerate. D-Glycerate + ATP <=> 2-Phospho-D-glycerate + ADP (R08572, EC 2.7.1.165). Catalysed by glycerate 2-kinase: EGCR1_00300, EGCR1_17905.
* L-Glutamate <=> L-Glutamyl-tRNA(Glu). tRNA(Glu) + L-Glutamate + ATP <=> L-Glutamyl-tRNA(Glu) + Diphosphate + AMP (R05578, EC 6.1.1.24). Catalysed by nondiscriminating glutamyl-tRNA synthetase: EGCR1_11395, EGCR1_13200.
* Coproporphyrinogen III <=> Protoporphyrinogen IX. Coproporphyrinogen III + 2 S-Adenosyl-L-methionine <=> Protoporphyrinogen IX + 2 CO2 + 2 L-Methionine + 2 5'-Deoxyadenosine (R06895, EC 1.3.98.3). Catalysed by oxygen-independent coproporphyrinogen III oxidase: EGCR1_03740.
* 2-Phosphoglycolate <=> Glycolate. 2-Phosphoglycolate + H2O <=> Glycolate + Orthophosphate (R01334, EC 3.1.3.18). Catalysed by phosphoglycolate phosphatase: EGCR1_01245.
* Glycine <=> Ammonia. Glycine + Tetrahydrofolate + NAD+ <=> 5,10-Methylenetetrahydrofolate + Ammonia + CO2 + NADH + H+ (R01221, EC 1.4.1.27). Catalysed by dihydrolipoyl dehydrogenase: lpdA; glycine cleavage system H protein: EGCR1_08580.
* Uridine <=> alpha-D-Ribose 1-phosphate. Uridine + Orthophosphate <=> Uracil + alpha-D-Ribose 1-phosphate (R01876, EC 2.4.2.2). Catalysed by pyrimidine-nucleoside phosphorylase: EGCR1_11475.
* D-Ribulose 1-phosphate <=> Glycerone phosphate. D-Ribulose 1-phosphate <=> Glycerone phosphate + Glycolaldehyde (R12696, EC 4.1.2.17). Catalysed by L-fuculose-phosphate aldolase: EGCR1_12840, EGCR1_13850, EGCR1_15235.
* 5-Amino-6-(5'-phospho-D-ribitylamino)uracil <=> 5-Amino-6-(1-D-ribitylamino)uracil. 5-Amino-6-(5'-phospho-D-ribitylamino)uracil + H2O <=> 5-Amino-6-(1-D-ribitylamino)uracil + Orthophosphate (R07280, EC 3.1.3.104). Catalysed by 5-amino-6-(5-phospho-D-ribitylamino)uracil phosphatase: EGCR1_06550.
* Riboflavin <=> FMN. ATP + Riboflavin <=> ADP + FMN (R00549, EC 2.7.1.26). Catalysed by riboflavin kinase / FMN adenylyltransferase: ribF (EGCR1_07480).
* FMN <=> FAD. ATP + FMN <=> Diphosphate + FAD (R00161, EC 2.7.7.2). Catalysed by riboflavin kinase / FMN adenylyltransferase: ribF.
* Adenylyl-[sulfur-carrier protein] <=> Thiocarboxy-[sulfur-carrier protein]. [Enzyme]-S-sulfanylcysteine + Adenylyl-[sulfur-carrier protein] + Reduced acceptor <=> AMP + Thiocarboxy-[sulfur-carrier protein] + [Enzyme]-cysteine + Acceptor (R07461, EC 2.8.1.4). Catalysed by tRNA uracil 4-sulfurtransferase: EGCR1_01410.
* 4-Amino-5-hydroxymethyl-2-methylpyrimidine diphosphate + 2-(2-Carboxy-4-methylthiazol-5-yl)ethyl phosphate <=> Thiamin monophosphate. 4-Amino-5-hydroxymethyl-2-methylpyrimidine diphosphate + 2-(2-Carboxy-4-methylthiazol-5-yl)ethyl phosphate <=> Thiamin monophosphate + Diphosphate + CO2 (R10712, EC 2.5.1.3). Catalysed by thiamine-phosphate pyrophosphorylase: EGCR1_12005.
* 1,4-Dihydroxy-2-naphthoate + all-trans-Polyprenyl diphosphate <=> Demethylmenaquinol. all-trans-Polyprenyl diphosphate + 1,4-Dihydroxy-2-naphthoate <=> Demethylmenaquinol + Diphosphate + CO2 (R10757, EC 2.5.1.74). Catalysed by 1,4-dihydroxy-2-naphthoate polyprenyltransferase: EGCR1_01030, EGCR1_05110, EGCR1_14280, EGCR1_14285.
* N-Acetyl-L-2-amino-6-oxopimelate <=> N6-Acetyl-LL-2,6-diaminoheptanedioate. N6-Acetyl-LL-2,6-diaminoheptanedioate + 2-Oxoglutarate <=> N-Acetyl-L-2-amino-6-oxopimelate + L-Glutamate (R04467, EC 2.6.1.-). Catalysed by aminotransferase: EGCR1_07440.
* Xylitol <=> D-Xylulose. Xylitol + NAD+ <=> D-Xylulose + NADH + H+ (R01896, EC 1.1.1.14). Catalysed by L-iditol 2-dehydrogenase: EGCR1_00570, EGCR1_01020, EGCR1_03215, EGCR1_06905, EGCR1_12750, EGCR1_12775, EGCR1_12945, EGCR1_13880, EGCR1_15610, EGCR1_15615.
* D-Xylulose <=> D-Xylulose 5-phosphate. ATP + D-Xylulose <=> ADP + D-Xylulose 5-phosphate (R01639, EC 2.7.1.17). Catalysed by xylulokinase: EGCR1_00675, EGCR1_03220.
* 4-Methylbenzyl alcohol <=> p-Tolualdehyde. 4-Methylbenzyl alcohol + NAD+ <=> p-Tolualdehyde + NADH + H+ (R05282, EC 1.1.1.90). Catalysed by aryl-alcohol dehydrogenase: EGCR1_14580.
* 2-Methylbenzyl alcohol <=> 2-Methylbenzaldehyde. 2-Methylbenzyl alcohol + NAD+ <=> 2-Methylbenzaldehyde + NADH + H+ (R05348, EC 1.1.1.90). Catalysed by aryl-alcohol dehydrogenase: EGCR1_14580.
* 3-Methylbenzyl alcohol <=> 3-Methylbenzaldehyde. 3-Methylbenzyl alcohol + NAD+ <=> 3-Methylbenzaldehyde + NADH + H+ (R05347, EC 1.1.1.90). Catalysed by aryl-alcohol dehydrogenase: EGCR1_14580.
* 3-Hydroxy-L-kynurenine <=> 3-Hydroxyanthranilate. 3-Hydroxy-L-kynurenine + H2O <=> 3-Hydroxyanthranilate + L-Alanine (R02668, EC 3.7.1.3). Catalysed by kynureninase: kynU (EGCR1_14865).
* Nicotinate D-ribonucleotide <=> Deamino-NAD+. ATP + Nicotinate D-ribonucleotide <=> Diphosphate + Deamino-NAD+ (R03005, EC 2.7.7.18). Catalysed by nicotinate-nucleotide adenylyltransferase: EGCR1_07780.
* Deamino-NAD+ <=> NAD+. ATP + Deamino-NAD+ + Ammonia <=> AMP + Diphosphate + NAD+ (R00189, EC 6.3.1.5). Catalysed by NAD+ synthase: EGCR1_08735.
* Oxaloacetate + Propanoyl-CoA <=> 2-Methylcitrate. 2-Methylcitrate + CoA <=> Propanoyl-CoA + Oxaloacetate + H2O (R00931, EC 2.3.3.5). Catalysed by 2-methylcitrate synthase: EGCR1_06825.
* (Z)-But-2-ene-1,2,3-tricarboxylate <=> (2S,3R)-3-Hydroxybutane-1,2,3-tricarboxylate. (2S,3R)-3-Hydroxybutane-1,2,3-tricarboxylate <=> (Z)-But-2-ene-1,2,3-tricarboxylate + H2O (R04425, EC 4.2.1.99). Catalysed by aconitate hydratase A / 2-methylisocitrate dehydratase: acnA.
* L-Leucine <=> 4-Methyl-2-oxopentanoate. L-Leucine + 2-Oxoglutarate <=> 4-Methyl-2-oxopentanoate + L-Glutamate (R01090, EC 2.6.1.42). Catalysed by branched-chain amino acid aminotransferase: EGCR1_05185.
* D-Fructose 6-phosphate <=> D-Mannose 6-phosphate. D-Mannose 6-phosphate <=> D-Fructose 6-phosphate (R00772, EC 5.3.1.8). Catalysed by mannose-6-phosphate isomerase: EGCR1_00750, manA (EGCR1_08670).
* 4-(Cytidine 5'-diphospho)-2-C-methyl-D-erythritol <=> 2-Phospho-4-(cytidine 5'-diphospho)-2-C-methyl-D-erythritol. 4-(Cytidine 5'-diphospho)-2-C-methyl-D-erythritol + ATP <=> 2-Phospho-4-(cytidine 5'-diphospho)-2-C-methyl-D-erythritol + ADP (R05634, EC 2.7.1.148). Catalysed by 4-diphosphocytidyl-2-C-methyl-D-erythritol kinase: EGCR1_13295.
* Anthraniloyl-CoA <=> 2-Methylquinolin-4-ol. Anthraniloyl-CoA + 2 Malonyl-CoA <=> 2-Methylquinolin-4-ol + 3 CO2 + 3 CoA (R12049, EC 2.3.1.-). Catalysed by acyl carrier protein: EGCR1_07855, acpP (EGCR1_13675).
* Indoleglycerol phosphate <=> Indole. Indoleglycerol phosphate <=> Indole + D-Glyceraldehyde 3-phosphate (R02340, EC 4.2.1.20). Catalysed by tryptophan synthase alpha chain: EGCR1_14645; tryptophan synthase beta chain: trpB.
* 2-Dehydropantoate <=> (R)-Pantoate. (R)-Pantoate + NADP+ <=> 2-Dehydropantoate + NADPH + H+ (R02472, EC 1.1.1.169). Catalysed by 2-dehydropantoate 2-reductase: EGCR1_02825.
* 2-Oxo-3-hydroxy-4-phosphobutanoate <=> O-Phospho-4-hydroxy-L-threonine. O-Phospho-4-hydroxy-L-threonine + 2-Oxoglutarate <=> 2-Oxo-3-hydroxy-4-phosphobutanoate + L-Glutamate (R05085, EC 2.6.1.52). Catalysed by phosphoserine aminotransferase: EGCR1_14385.
* IMP <=> Inosine. IMP + H2O <=> Inosine + Orthophosphate (R01126, EC 3.1.3.5). Catalysed by 5'-nucleotidase: EGCR1_00890.
* AMP <=> Adenosine. AMP + H2O <=> Adenosine + Orthophosphate (R00183, EC 3.1.3.5). Catalysed by 5'-nucleotidase: EGCR1_00890.
* Inosine <=> Hypoxanthine. Inosine + Orthophosphate <=> Hypoxanthine + alpha-D-Ribose 1-phosphate (R01863, EC 2.4.2.1). Catalysed by purine-nucleoside phosphorylase: EGCR1_11435; purine-nucleoside phosphorylase: deoD.
* Thiamin monophosphate <=> Thiamine. Thiamin monophosphate + H2O <=> Thiamine + Orthophosphate (R02135, EC 3.1.3.100). Catalysed by ribosome biogenesis GTPase / thiamine phosphate phosphatase: rsgA (EGCR1_11030).
* Thiamine <=> Thiamin diphosphate. ATP + Thiamine <=> AMP + Thiamin diphosphate (R00619, EC 2.7.6.2). Catalysed by thiamine pyrophosphokinase: EGCR1_11020.
* 2-trans,6-trans-Farnesal <=> Farnesoic acid. 2-trans,6-trans-Farnesal + NAD+ + H2O <=> Farnesoic acid + NADH + H+ (R08146, EC 1.2.1.3). Catalysed by aldehyde dehydrogenase (NAD+): EGCR1_18020.
* (S)-Allantoin <=> Allantoate. (S)-Allantoin + H2O <=> Allantoate (R02425, EC 3.5.2.5). Catalysed by allantoinase: EGCR1_17870.
* L-Threonine <=> 2-Oxobutanoate. L-Threonine <=> 2-Oxobutanoate + Ammonia (R00996, EC 4.3.1.19). Catalysed by threonine dehydratase: EGCR1_06005, EGCR1_06365.
* Ammonia <=> L-Glutamine. ATP + L-Glutamate + Ammonia <=> ADP + Orthophosphate + L-Glutamine (R00253, EC 6.3.1.2). Catalysed by glutamine synthetase: glnA (EGCR1_03390).
* L-Arginine <=> L-Ornithine + Urea. L-Arginine + H2O <=> L-Ornithine + Urea (R00551, EC 3.5.3.1). Catalysed by arginase: EGCR1_11730.
* D-Mannonate <=> 2-Dehydro-3-deoxy-D-gluconate. D-Mannonate <=> 2-Dehydro-3-deoxy-D-gluconate + H2O (R05606, EC 4.2.1.8). Catalysed by mannonate dehydratase: uxuA (EGCR1_03290); mannonate dehydratase: EGCR1_09375.
* L-Tyrosine <=> 3-(4-Hydroxyphenyl)pyruvate. L-Tyrosine + 2-Oxoglutarate <=> 3-(4-Hydroxyphenyl)pyruvate + L-Glutamate (R00734, EC 2.6.1.9). Catalysed by histidinol-phosphate aminotransferase: EGCR1_01975.
* L-Aspartate <=> beta-Alanine. L-Aspartate <=> beta-Alanine + CO2 (R00489, EC 4.1.1.15). Catalysed by glutamate decarboxylase: EGCR1_15695, EGCR1_16575.
* Reduced FMN <=> FMN. Reduced FMN + NAD+ <=> FMN + NADH + H+ (R05705, EC 1.5.1.39). Catalysed by FMN reductase [NAD(P)H]: EGCR1_05905.
* Acetoacetate <=> (R)-3-Hydroxybutanoate. (R)-3-Hydroxybutanoate + NAD+ <=> Acetoacetate + NADH + H+ (R01361, EC 1.1.1.30). Catalysed by 3-hydroxybutyrate dehydrogenase: EGCR1_13010.
* L-Serine <=> Pyruvate. L-Serine <=> Pyruvate + Ammonia (R00220, EC 4.3.1.17, 4.3.1.19). Catalysed by L-serine dehydratase: EGCR1_00810, sdaAA (EGCR1_02750), sdaAB (EGCR1_02755); threonine dehydratase: EGCR1_06005, EGCR1_06365.
* 3-Aminopropanal <=> beta-Alanine. 3-Aminopropanal + NAD+ + H2O <=> beta-Alanine + NADH + H+ (R00904, EC 1.2.1.3). Catalysed by aldehyde dehydrogenase (NAD+): EGCR1_18020.
* L-Glutamate + L-Cysteine <=> gamma-L-Glutamyl-L-cysteine. ATP + L-Glutamate + L-Cysteine <=> ADP + Orthophosphate + gamma-L-Glutamyl-L-cysteine (R00894, EC 6.3.2.2). Catalysed by glutamate---cysteine ligase: EGCR1_13715.
* UDP-N-acetyl-alpha-D-glucosamine <=> UDP-N-acetyl-2-amino-2-deoxy-D-glucuronate. UDP-N-acetyl-alpha-D-glucosamine + 2 NAD+ + H2O <=> UDP-N-acetyl-2-amino-2-deoxy-D-glucuronate + 2 NADH + 2 H+ (R00421, EC 1.1.1.136). Catalysed by UDP-N-acetyl-D-glucosamine dehydrogenase: EGCR1_03145.
* Decaprenol phosphate + UDP-N-acetyl-D-glucosamine <=> GlcNAc-pyrophosphoryldecaprenol. UDP-N-acetyl-D-glucosamine + Decaprenol phosphate <=> UMP + GlcNAc-pyrophosphoryldecaprenol (R12075, EC 2.7.8.35). Catalysed by UDP-GlcNAc:undecaprenyl-phosphate/decaprenyl-phosphate GlcNAc-1-phosphate transferase: EGCR1_08170.
* S-Adenosyl-L-methionine <=> S-Adenosyl-L-homocysteine. S-Adenosyl-L-methionine + DNA cytosine <=> S-Adenosyl-L-homocysteine + 5-Methylcytosine in DNA (R04858, EC 2.1.1.37). Catalysed by DNA (cytosine-5)-methyltransferase 1: dcm (EGCR1_04005), dcm (EGCR1_07285).
* 1D-myo-Inositol 3-phosphate <=> myo-Inositol. 1D-myo-Inositol 3-phosphate + H2O <=> myo-Inositol + Orthophosphate (R01187, EC 3.1.3.25). Catalysed by myo-inositol-1(or 4)-monophosphatase: EGCR1_05865.
* N4-Acetylaminobutanal <=> 4-Acetamidobutanoate. N4-Acetylaminobutanal + NAD+ + H2O <=> 4-Acetamidobutanoate + NADH + H+ (R05050, EC 1.2.1.3). Catalysed by aldehyde dehydrogenase (NAD+): EGCR1_18020.
* Dihydrolipoylprotein <=> Lipoylprotein. Dihydrolipoylprotein + NAD+ <=> Lipoylprotein + NADH + H+ (R03815, EC 1.8.1.4). Catalysed by dihydrolipoyl dehydrogenase: lpdA.
* 1-Acyl-sn-glycerol 3-phosphate <=> Phosphatidate. Phosphatidate + CoA <=> 1-Acyl-sn-glycerol 3-phosphate + Acyl-CoA (R02241, EC 2.3.1.51). Catalysed by 1-acyl-sn-glycerol-3-phosphate acyltransferase: EGCR1_02555.
* 2,5-Dioxopentanoate <=> 2-Oxoglutarate. 2,5-Dioxopentanoate + NADP+ + H2O <=> 2-Oxoglutarate + NADPH + H+ (R00264, EC 1.2.1.3). Catalysed by aldehyde dehydrogenase (NAD+): EGCR1_18020.
* (S)-1-Pyrroline-5-carboxylate <=> L-Proline. L-Proline + NAD+ <=> (S)-1-Pyrroline-5-carboxylate + NADH + H+ (R01248, EC 1.5.1.2). Catalysed by pyrroline-5-carboxylate reductase: proC.
* Prephenate <=> Phenylpyruvate. Prephenate <=> Phenylpyruvate + H2O + CO2 (R01373, EC 4.2.1.51). Catalysed by prephenate dehydratase: EGCR1_05535.
* Phenylpyruvate <=> L-Phenylalanine. L-Phenylalanine + 2-Oxoglutarate <=> Phenylpyruvate + L-Glutamate (R00694, EC 2.6.1.9). Catalysed by histidinol-phosphate aminotransferase: EGCR1_01975.
* Prephenate <=> 3-(4-Hydroxyphenyl)pyruvate. Prephenate + NAD+ <=> 3-(4-Hydroxyphenyl)pyruvate + CO2 + NADH + H+ (R01728, EC 1.3.1.12). Catalysed by prephenate dehydrogenase: EGCR1_05520.
* alpha-D-Glucose 6-phosphate <=> D-Glucose 1-phosphate. D-Glucose 1-phosphate <=> alpha-D-Glucose 6-phosphate (R00959, EC 5.4.2.2). Catalysed by phosphoglucomutase: EGCR1_01870.
* Benzyl alcohol <=> Benzaldehyde. Benzyl alcohol + NAD+ <=> Benzaldehyde + NADH + H+ (R01763, EC 1.1.1.90). Catalysed by aryl-alcohol dehydrogenase: EGCR1_14580.
* Phosphatidate <=> CDP-diacylglycerol. CTP + Phosphatidate <=> Diphosphate + CDP-diacylglycerol (R01799, EC 2.7.7.41). Catalysed by phosphatidate cytidylyltransferase: EGCR1_07540.
* L-Ornithine <=> D-Ornithine (R00672, EC 5.1.1.10). Catalysed by amino-acid racemase: EGCR1_00695.
* Dihydrolipoylprotein <=> Enzyme N6-(dihydrolipoyl)lysine. Dihydrolipoylprotein + Lipoyl-carrier protein E2 <=> Glycine cleavage system H + Enzyme N6-(dihydrolipoyl)lysine (R12432, EC 2.3.1.204). Catalysed by lipoyl-[GcvH]:protein N-lipoyltransferase: EGCR1_03590.
* L-Arogenate <=> L-Phenylalanine. L-Arogenate <=> L-Phenylalanine + H2O + CO2 (R00691, EC 4.2.1.51). Catalysed by prephenate dehydratase: EGCR1_05535.
* UDP-N-acetyl-alpha-D-glucosamine <=> UDP-N-acetyl-D-mannosamine (R00420, EC 5.1.3.14). Catalysed by UDP-N-acetylglucosamine 2-epimerase (non-hydrolysing): EGCR1_11710.
* D-Ribose 5-phosphate <=> 5-Phospho-alpha-D-ribose 1-diphosphate. ATP + D-Ribose 5-phosphate <=> AMP + 5-Phospho-alpha-D-ribose 1-diphosphate (R01049, EC 2.7.6.1). Catalysed by ribose-phosphate pyrophosphokinase: EGCR1_02205, EGCR1_13325.
* 2-Oxoadipate <=> Glutaryl-CoA. 2-Oxoadipate + CoA + NAD+ <=> Glutaryl-CoA + CO2 + NADH + H+ (R01933, EC 1.2.1.-). Catalysed by dihydrolipoyl dehydrogenase: lpdA.
* Presqualene diphosphate <=> 4,4'-Diapophytoene. Presqualene diphosphate <=> 4,4'-Diapophytoene + Diphosphate (R09793, EC 2.5.1.96). Catalysed by 4,4'-diapophytoene synthase: EGCR1_04840.
* Malonyl-[acyl-carrier protein] + Hexadecanoyl-[acp] <=> 3-Oxostearoyl-[acp]. Hexadecanoyl-[acp] + Malonyl-[acyl-carrier protein] <=> 3-Oxostearoyl-[acp] + Acyl-carrier protein + CO2 (R07762, EC 2.3.1.179). Catalysed by 3-oxoacyl-[acyl-carrier-protein] synthase II: fabF.
* 3-Oxostearoyl-[acp] <=> (3R)-3-Hydroxyoctadecanoyl-[acyl-carrier protein]. 3-Oxostearoyl-[acp] + NADPH + H+ <=> (3R)-3-Hydroxyoctadecanoyl-[acyl-carrier protein] + NADP+ (R07763, EC 1.1.1.100). Catalysed by 3-oxoacyl-[acyl-carrier protein] reductase: EGCR1_01815, fabG, EGCR1_12970, EGCR1_13255.
* (3R)-3-Hydroxyoctadecanoyl-[acyl-carrier protein] <=> (2E)-Octadecenoyl-[acp]. (3R)-3-Hydroxyoctadecanoyl-[acyl-carrier protein] <=> (2E)-Octadecenoyl-[acp] + H2O (R07764, EC 2.3.1.-, 4.2.1.-). Catalysed by 3-hydroxyacyl-[acyl-carrier-protein] dehydratase: EGCR1_05195, fabZ.
* (2E)-Octadecenoyl-[acp] <=> Octadecanoyl-[acyl-carrier protein]. (2E)-Octadecenoyl-[acp] + NADH + H+ <=> Octadecanoyl-[acyl-carrier protein] + NAD+ (R07765, EC 1.3.1.9). Catalysed by enoyl-[acyl-carrier protein] reductase I: EGCR1_05190.
* Octanoic acid <=> [Lipoyl-carrier protein E2]-N6-octanoyl-L-lysine. ATP + Octanoic acid + Lipoyl-carrier protein E2 <=> [Lipoyl-carrier protein E2]-N6-octanoyl-L-lysine + AMP + Diphosphate (R12429, EC 6.3.1.20). Catalysed by lipoate---protein ligase: EGCR1_09385.
* CoA <=> Acyl-carrier protein. CoA + Apo-[acyl-carrier protein] <=> Adenosine 3',5'-bisphosphate + Acyl-carrier protein (R01625, EC 2.7.8.7). Catalysed by holo-[acyl-carrier protein] synthase: EGCR1_13760.
* Butanoyl-CoA <=> Acetoacetyl-CoA. Butanoyl-CoA + Acetoacetate <=> Butanoic acid + Acetoacetyl-CoA (R01365, EC 2.8.3.9). Catalysed by acetate CoA/acetoacetate CoA-transferase alpha subunit: EGCR1_13020; acetate CoA/acetoacetate CoA-transferase beta subunit: EGCR1_13015.
* Acetoacetyl-CoA <=> Acetoacetate. Acetoacetyl-CoA + Acetate <=> Acetoacetate + Acetyl-CoA (R01359, EC 2.8.3.8). Catalysed by acetate CoA/acetoacetate CoA-transferase alpha subunit: EGCR1_13020; acetate CoA/acetoacetate CoA-transferase beta subunit: EGCR1_13015.
* Propanoyl-CoA <=> Propanoyl phosphate. Propanoyl-CoA + Orthophosphate <=> Propanoyl phosphate + CoA (R00921, EC 2.3.1.8). Catalysed by phosphate acetyltransferase: pta; putative phosphotransacetylase: EGCR1_04795.
* L-Glutamate <=> L-Glutamine. L-Glutamine + H2O <=> L-Glutamate + Ammonia (R00256, EC 3.5.1.2, 6.3.5.5). Catalysed by carbamoyl-phosphate synthase large subunit: EGCR1_05440; carbamoyl-phosphate synthase small subunit: EGCR1_05435; phosphoribosylformylglycinamidine synthase subunit PurQ / glutaminase: EGCR1_05955.
* L-Glutamate <=> D-Glutamate (R00260, EC 5.1.1.3). Catalysed by glutamate racemase: EGCR1_05150.
* 2-Oxoglutarate <=> L-Glutamate. 2 L-Glutamate + NADP+ <=> L-Glutamine + 2-Oxoglutarate + NADPH + H+ (R00114, EC 1.4.1.13). Catalysed by glutamate synthase (NADPH) large chain: EGCR1_08225; glutamate synthase (NADPH) small chain: gltA, EGCR1_08220.
* Glyoxylate <=> 2-Hydroxy-3-oxopropanoate. 2 Glyoxylate <=> 2-Hydroxy-3-oxopropanoate + CO2 (R00013, EC 4.1.1.47). Catalysed by tartronate-semialdehyde synthase: EGCR1_17890.
* (4R)-4-Hydroxy-2-oxoglutarate <=> L-erythro-4-Hydroxyglutamate. D-Aspartate + (4R)-4-Hydroxy-2-oxoglutarate <=> Oxaloacetate + L-erythro-4-Hydroxyglutamate (R05053, EC 2.6.1.21). Catalysed by D-alanine transaminase: dat (EGCR1_02425).
* Pyridoxine <=> Pyridoxine phosphate. ATP + Pyridoxine <=> ADP + Pyridoxine phosphate (R01909, EC 2.7.1.35). Catalysed by pyridoxine kinase: EGCR1_05570, thiD (EGCR1_18220).
* Glycine <=> L-2-Amino-3-oxobutanoic acid. Acetyl-CoA + Glycine <=> CoA + L-2-Amino-3-oxobutanoic acid (R00371, EC 2.3.1.29). Catalysed by glycine C-acetyltransferase: EGCR1_00085.
* Glycine <=> L-Threonine. L-Threonine <=> Glycine + Acetaldehyde (R00751, EC 4.1.2.48). Catalysed by threonine aldolase: EGCR1_09805.
* Ammonia <=> Carbamoyl phosphate. ATP + Ammonia + HCO3- <=> ADP + Carbamoyl phosphate + H2O (R00150, EC 2.7.2.2). Catalysed by carbamate kinase: arcC (EGCR1_00445), arcC (EGCR1_16250), arcC (EGCR1_17840).
* Carbamoyl phosphate + Oxamate <=> Oxalureate. Carbamoyl phosphate + Oxamate <=> Orthophosphate + Oxalureate (R02937, EC 2.1.3.5). Catalysed by oxamate carbamoyltransferase subunit AllF: EGCR1_17825.
* alpha-Aminopropiononitrile <=> Alanine. alpha-Aminopropiononitrile + 2 H2O <=> Alanine + Ammonia (R03542, EC 3.5.5.1). Catalysed by nitrilase: EGCR1_17400.
* gamma-Amino-gamma-cyanobutanoate <=> Glutamate. gamma-Amino-gamma-cyanobutanoate + 2 H2O <=> Glutamate + Ammonia (R01887, EC 3.5.5.1). Catalysed by nitrilase: EGCR1_17400.
* L-Aspartate <=> D-Aspartate (R00491, EC 5.1.1.13). Catalysed by aspartate racemase: EGCR1_06310.
* Acetaldehyde <=> Acetate. Acetaldehyde + NAD+ + H2O <=> Acetate + NADH + H+ (R00710, EC 1.2.1.3). Catalysed by aldehyde dehydrogenase (NAD+): EGCR1_18020.
* (S)-Lactate <=> (R)-Lactate (R01450, EC 5.1.2.1). Catalysed by lactate racemase: larA (EGCR1_11160), larA (EGCR1_12070).
* Pyruvate <=> Acetyl phosphate. Pyruvate + Orthophosphate + Oxygen <=> Acetyl phosphate + Hydrogen peroxide + CO2 (R00207, EC 1.2.3.3). Catalysed by pyruvate oxidase: spxB (EGCR1_12560).
* Acetyl phosphate <=> Acetate. Acetyl phosphate + H2O <=> Acetate + Orthophosphate (R00317, EC 3.6.1.7). Catalysed by acylphosphatase: EGCR1_02075.
* Pyruvate <=> Acetyl-CoA. Acetyl-CoA + Formate <=> CoA + Pyruvate (R00212, EC 2.3.1.54). Catalysed by formate C-acetyltransferase: pflB (EGCR1_01055), pflB (EGCR1_04290).
* Pyruvate <=> (S)-Lactate. (S)-Lactate + NAD+ <=> Pyruvate + NADH + H+ (R00703, EC 1.1.1.27). Catalysed by L-lactate dehydrogenase: EGCR1_02915, EGCR1_10985.
* Pyruvate <=> L-Cysteine. L-Cysteine + H2O <=> Hydrogen sulfide + Pyruvate + Ammonia (R00782, EC 4.4.1.13). Catalysed by cysteine-S-conjugate beta-lyase: EGCR1_09870, EGCR1_14415; cysteine-S-conjugate beta-lyase: EGCR1_01195, EGCR1_16535.
* L-Cystine <=> Thiocysteine. L-Cystine + H2O <=> Pyruvate + Ammonia + Thiocysteine (R02408, EC 4.4.1.13). Catalysed by cysteine-S-conjugate beta-lyase: EGCR1_09870, EGCR1_14415; cysteine-S-conjugate beta-lyase: EGCR1_01195, EGCR1_16535.
* Pyruvate <=> D-Alanine. D-Alanine + 2-Oxoglutarate <=> Pyruvate + D-Glutamate (R01148, EC 2.6.1.21). Catalysed by D-alanine transaminase: dat.
* D-Alanine <=> D-Alanyl-D-alanine. ATP + 2 D-Alanine <=> ADP + Orthophosphate + D-Alanyl-D-alanine (R01150, EC 6.3.2.4). Catalysed by D-alanine-D-alanine ligase: EGCR1_13745.
* D-Alanine <=> O-D-Alanyl-poly(ribitol phosphate). ATP + D-Alanine + Poly(ribitol phosphate) <=> AMP + Diphosphate + O-D-Alanyl-poly(ribitol phosphate) (R02718, EC 6.1.1.13). Catalysed by D-alanine--poly(phosphoribitol) ligase subunit 1: dltA (EGCR1_09455); D-alanine--poly(phosphoribitol) ligase subunit 2: EGCR1_09445.
* Pyruvate <=> D-Alanine. D-Amino acid + Pyruvate <=> 2-Oxo acid + D-Alanine (R01344, EC 2.6.1.21). Catalysed by D-alanine transaminase: dat.
* Pyruvate <=> Mercaptopyruvate. Mercaptopyruvate + Thioredoxin <=> Hydrogen sulfide + Pyruvate + Thioredoxin disulfide (R03105, EC 2.8.1.2). Catalysed by thiosulfate/3-mercaptopyruvate sulfurtransferase: EGCR1_11295, EGCR1_18795.
* L-Cysteine <=> D-Cysteine (R00903, EC 5.1.1.10). Catalysed by amino-acid racemase: EGCR1_00695.
* 3-Sulfino-L-alanine <=> Sulfur dioxide. 3-Sulfino-L-alanine <=> L-Alanine + Sulfur dioxide (R00863, EC 4.1.1.12). Catalysed by aspartate 4-decarboxylase: EGCR1_11780, aspD (EGCR1_18225).
* L-Cysteine + [Enzyme]-cysteine <=> [Enzyme]-S-sulfanylcysteine. [Enzyme]-cysteine + L-Cysteine <=> [Enzyme]-S-sulfanylcysteine + L-Alanine (R07460, EC 2.8.1.7). Catalysed by cysteine desulfurase: EGCR1_01405, EGCR1_02210.
* 3-Sulfino-L-alanine <=> Hypotaurine. 3-Sulfino-L-alanine <=> Hypotaurine + CO2 (R02466, EC 4.1.1.15). Catalysed by glutamate decarboxylase: EGCR1_15695, EGCR1_16575.
* Taurine <=> L-Cysteate. L-Cysteate <=> Taurine + CO2 (R01682, EC 4.1.1.15). Catalysed by glutamate decarboxylase: EGCR1_15695, EGCR1_16575.
* Phosphoenolpyruvate <=> Pyruvate. Nucleoside triphosphate + Pyruvate <=> NDP + Phosphoenolpyruvate (R02320, EC 2.7.1.40). Catalysed by pyruvate kinase: pyk.
* Glyoxylate <=> Glycolate. Glycolate + NAD+ <=> Glyoxylate + NADH + H+ (R00717, EC 1.1.1.29). Catalysed by glycerate dehydrogenase: EGCR1_02510, EGCR1_17900.
* 2-Oxoglutarate <=> Succinyl-CoA. 2-Oxoglutarate + CoA + NAD+ <=> Succinyl-CoA + CO2 + NADH + H+ (R08549, EC 1.2.1.105). Catalysed by dihydrolipoyl dehydrogenase: lpdA.
* D-Glutamate <=> D-Glutamine. D-Glutamine + H2O <=> D-Glutamate + Ammonia (R01579, EC 3.5.1.2). Catalysed by phosphoribosylformylglycinamidine synthase subunit PurQ / glutaminase: EGCR1_05955.
* L-Glutamine <=> D-Glutamine (R00579, EC 5.1.1.10). Catalysed by amino-acid racemase: EGCR1_00695.
* (S)-Malate <=> (S)-Lactate. (S)-Malate <=> (S)-Lactate + CO2 (R11074, EC 4.1.1.101). Catalysed by malolactic enzyme: EGCR1_12540, EGCR1_14850.
* 2-Hydroxy-6-oxoocta-2,4,7-trienoate <=> 3-Vinylcatechol. 3-Vinylcatechol + Oxygen <=> 2-Hydroxy-6-oxoocta-2,4,7-trienoate (R05404, EC 1.13.11.2). Catalysed by catechol 2,3-dioxygenase: EGCR1_08680, EGCR1_11625.
* (S)-3-Hydroxyisobutyrate <=> (S)-Methylmalonate semialdehyde. (S)-3-Hydroxyisobutyrate + NAD+ <=> (S)-Methylmalonate semialdehyde + NADH + H+ (R05066, EC 1.1.1.31). Catalysed by 3-hydroxyisobutyrate dehydrogenase: EGCR1_07880.
* (S)-Methylmalonate semialdehyde <=> Methylmalonate. (S)-Methylmalonate semialdehyde + NAD+ + H2O <=> Methylmalonate + NADH + H+ (R03869, EC 1.2.1.3). Catalysed by aldehyde dehydrogenase (NAD+): EGCR1_18020.
* D-Phenylalanine <=> Phenylpyruvate. D-Phenylalanine + 2-Oxoglutarate <=> Phenylpyruvate + D-Glutamate (R01582, EC 2.6.1.21). Catalysed by D-alanine transaminase: dat.
* 2-Phenylacetamide <=> Phenylacetic acid. 2-Phenylacetamide + H2O <=> Phenylacetic acid + Ammonia (R02540, EC 3.5.1.4). Catalysed by amidase: EGCR1_03455.
* Mandelonitrile <=> Prunasin. Prunasin + H2O <=> Mandelonitrile + D-Glucose (R02558, EC 3.2.1.21). Catalysed by beta-glucosidase: EGCR1_00620; beta-glucosidase: EGCR1_00720.
* Prunasin <=> Amygdalin. Prunasin + D-Glucose <=> Amygdalin + H2O (R02985, EC 3.2.1.21). Catalysed by beta-glucosidase: EGCR1_00620; beta-glucosidase: EGCR1_00720.
* Quercetin <=> Isoquercitrin. Isoquercitrin + H2O <=> Quercetin + beta-D-Glucose (R13065, EC 3.2.1.21). Catalysed by beta-glucosidase: EGCR1_00620; beta-glucosidase: EGCR1_00720.
* D-Ribulose 5-phosphate <=> D-Ribitol 5-phosphate. D-Ribitol 5-phosphate + NADP+ <=> D-Ribulose 5-phosphate + NADPH + H+ (R01525, EC 1.1.1.405). Catalysed by ribitol-5-phosphate 2-dehydrogenase (NADP+): EGCR1_00545.
* GTP <=> Guanosine 3'-diphosphate 5'-triphosphate. ATP + GTP <=> AMP + Guanosine 3'-diphosphate 5'-triphosphate (R00429, EC 2.7.6.5). Catalysed by GTP diphosphokinase / guanosine-3',5'-bis(diphosphate) 3'-diphosphatase: EGCR1_10485; GTP pyrophosphokinase: EGCR1_02625.
* Guanosine 3',5'-bis(diphosphate) <=> GDP. Guanosine 3',5'-bis(diphosphate) + H2O <=> GDP + Diphosphate (R00336, EC 3.1.7.2). Catalysed by GTP diphosphokinase / guanosine-3',5'-bis(diphosphate) 3'-diphosphatase: EGCR1_10485.
* GDP <=> GTP. GTP + Pyruvate <=> GDP + Phosphoenolpyruvate (R00430, EC 2.7.1.40). Catalysed by pyruvate kinase: pyk.
* Guanine <=> GMP. GMP + Diphosphate <=> Guanine + 5-Phospho-alpha-D-ribose 1-diphosphate (R01229, EC 2.4.2.22, 2.4.2.8). Catalysed by hypoxanthine phosphoribosyltransferase: hpt (EGCR1_10945); xanthine phosphoribosyltransferase: EGCR1_05995.
* Xanthine <=> Xanthosine 5'-phosphate. Xanthosine 5'-phosphate + Diphosphate <=> Xanthine + 5-Phospho-alpha-D-ribose 1-diphosphate (R02142, EC 2.4.2.22, 2.4.2.8). Catalysed by hypoxanthine phosphoribosyltransferase: hpt; xanthine phosphoribosyltransferase: EGCR1_05995.
* Xanthosine 5'-phosphate <=> Xanthosine. Xanthosine 5'-phosphate + H2O <=> Xanthosine + Orthophosphate (R02719, EC 3.1.3.5). Catalysed by 5'-nucleotidase: EGCR1_00890.
* Xanthosine <=> Xanthine. Xanthosine + Orthophosphate <=> Xanthine + alpha-D-Ribose 1-phosphate (R02297, EC 2.4.2.1). Catalysed by purine-nucleoside phosphorylase: EGCR1_11435; purine-nucleoside phosphorylase: deoD.
* Deoxyguanosine <=> dGMP. dGMP + H2O <=> Deoxyguanosine + Orthophosphate (R01968, EC 3.1.3.5). Catalysed by 5'-nucleotidase: EGCR1_00890.
* Deoxyguanosine <=> Guanine. Deoxyguanosine + Orthophosphate <=> Guanine + 2-Deoxy-D-ribose 1-phosphate (R01969, EC 2.4.2.1). Catalysed by purine-nucleoside phosphorylase: EGCR1_11435; purine-nucleoside phosphorylase: deoD.
* GTP <=> dGTP. GTP + Formate <=> dGTP + CO2 + H2O (R11633, EC 1.1.98.6). Catalysed by ribonucleoside-triphosphate reductase (formate): EGCR1_09475.
